One subsystem of 1203465.3 (emmamglass/ProbioticsAndWomensHealth), a genome-scale metabolic model of Bacteroides timonensis AP1: 12 reactions and 8 genes.
The model file names no subsystems; reactions are grouped by the subsystem or pathway that their identifiers have in BiGG, VMH, KEGG or MetaCyc, so a group may be only a fragment of its pathway.
Gene identifiers with a prefix, such as pta:HPL003_07000, appear to be sequence matches in KEGG and can belong to other species.

1. 1,3,4,6-Tetrachloro-1,4-cyclohexadiene chlorohydrolase, EC 3.8.1.5
   1,3,4,6-Tetrachloro-1,4-cyclohexadiene + H2O ⇌ H+ + Cl- + 2,4,5-Trichloro-2,5-cyclohexadiene-1-ol  (cytosol)
   Genes: pta:HPL003_07000 or dia:Dtpsy_1592

2. LINB2-RXN, EC 3.8.1.5
   2,4,5-Trichloro-2,5-cyclohexadiene-1-ol + H2O ⇌ 2,5-Dichloro-2,5-cyclohexadiene-1,4-diol + H+ + Cl-  (cytosol)
   Genes: pta:HPL003_07000 or dia:Dtpsy_1592

3. beta-hexachlorocyclohexane halidohydrolase, EC 3.8.1.5
   beta-BHC + H2O ⇌ beta-2,3,4,5,6-Pentachlorocyclohexanol + H+ + Cl-  (cytosol)
   Genes: pta:HPL003_07000 or dia:Dtpsy_1592

4. beta-2,3,4,5,6-Pentachlorocyclohexanol halidohydrolase, EC 3.8.1.5
   H2O + beta-2,3,4,5,6-Pentachlorocyclohexanol ⇌ beta-2,3,5,6-Tetrachloro-1,4-cyclohexanediol + H+ + Cl-  (cytosol)
   Genes: pta:HPL003_07000 or dia:Dtpsy_1592

5. Chloroacetic acid halidohydrolase, EC 3.8.1.2, 3.8.1.3
   Chloroacetic acid + H2O ⇌ H+ + Cl- + Glycolate  (cytosol)
   Genes: orh:Ornrh_2095

6. rxn03691, EC 5.5.1.1
   3-Chloro-cis,cis-muconate + H+ ⇌ Protoanemonin + CO2 + Cl-  (cytosol)
   Genes: rjg:CCGE525_23665

7. Protoanemonin lactonohydrolase, EC 3.1.1.45
   H2O + Protoanemonin ⇌ cis-Acetylacrylate + H+  (cytosol)
   Genes: lgl:AO203_08880 or llu:AKJ09_01258 or thc:TCCBUS3UF1_17280

8. rxn03706, EC 1.13.11.2
   4-Chlorocatechol + O2 → 5-Chloro-2-hydroxymuconic semialdehyde + H+  (cytosol)
   Genes: sdj:NCTC13534_00262

9. 4-carboxymethylenebut-2-en-4-olide lactonohydrolase, EC 3.1.1.45
   trans-4-Carboxymethylenebut-2-en-4-olide + H2O ⇌ Maleylacetate + H+  (cytosol)
   Genes: lgl:AO203_08880 or llu:AKJ09_01258 or thc:TCCBUS3UF1_17280

10. 4-Carboxymethylenebut-2-en-4-olide lactonohydrolase, EC 3.1.1.45
   4-Carboxymethylenebut-2-en-4-olide + H2O ⇌ H+ + Maleylacetate  (cytosol)
   Genes: lgl:AO203_08880 or llu:AKJ09_01258 or thc:TCCBUS3UF1_17280

11. 4-carboxymethylenebut-2-en-4-olide lactonohydrolase, EC 3.1.1.45
   2,5-Dichloro-carboxymethylenebut-2-en-4-olide + H2O → 2,5-Dichloro-4-oxohex-2-enedioate + H+  (cytosol)
   Genes: lgl:AO203_08880 or llu:AKJ09_01258 or thc:TCCBUS3UF1_17280

12. 2,3,5-trichlorodienelactone lactonohydrolase, EC 3.1.1.45
   2,3,5-Trichlorodienelactone + H2O → 2,3,5-Trichloromaleylacetate + H+  (cytosol)
   Genes: lgl:AO203_08880 or llu:AKJ09_01258 or thc:TCCBUS3UF1_17280

Subsystem: Chlorocyclohexane and chlorobenzene degradation